One subsystem of Path2Models BMID000000140439, a genome-scale metabolic model of Weeksella virosa (strain ATCC 43766 / DSM 16922 / JCM 21250 / NBRC 16016 / NCTC 11634 / CL345/78): 24 reactions and 42 genes.
The model assigns no subsystems; reactions are grouped by the KEGG pathway of their KEGG reaction, so a group may be only a fragment of its pathway. Arrows are two-way because the pipeline did not curate directions.

reaction | equation | compartment | EC | gene rule | PMID
Succinate:CoA ligase (ADP-forming) | ADP + phosphate + succinyl-CoA(5-) ⇌ CoA + succinate(2-) + ATP | intracellular | 6.2.1.4, 6.2.1.5 | Weevi_0496 or Weevi_0675 | -
Succinate:(acceptor) oxidoreductase | H(+) + succinate(2-) + FAD ⇌ H(+) + FADH2 + fumarate(2-) | intracellular | 1.3.5.1, 1.3.99.1 | Weevi_0469 or Weevi_0470 or Weevi_0471 | -
(S)-malate hydro-lyase (fumarate-forming) | H2O + fumarate(2-) ⇌ (S)-malate | intracellular | 4.2.1.2 | Weevi_1868 or MetaCyc_GHXX_1938_MONOMER | -
succinyl-CoA:malate CoA-transferase | succinyl-CoA(5-) + (S)-malate ⇌ (S)-malyl-CoA + succinate(2-) | intracellular | 2.8.3.- | Weevi_0496 or Weevi_0675 | -
(S)-malate:NAD+ oxidoreductase | H(+) + NADH(2-) + oxaloacetate ⇌ NAD(+) + (S)-malate | intracellular | 1.1.1.299, 1.1.1.37, 1.1.1.38 | - | -
(S)-3-Hydroxybutanoyl-CoA:NAD+ oxidoreductase | H(+) + NADH(2-) + acetoacetyl-CoA(4-) ⇌ (S)-3-hydroxybutanoyl-CoA(4-) + NAD(+) | intracellular | 1.1.1.157, 1.1.1.211, 1.1.1.35 | Weevi_0400 or Weevi_1183 | -
(S)-3-Hydroxybutanoyl-CoA hydro-lyase | H2O + crotonoyl-CoA(4-) ⇌ (S)-3-hydroxybutanoyl-CoA(4-) | intracellular | 4.2.1.-, 4.2.1.116, 4.2.1.17, 4.2.1.55 | Weevi_0926 or MetaCyc_GHXX_958_MONOMER | -
5-methyltetrahydrofolate:NAD+ oxidoreductase | H(+) + NADH(2-) + (6R)-5,10-methylenetetrahydrofolate ⇌ 5-methyltetrahydrofolate(2-) + NAD(+) | intracellular | 1.5.1.20 | - | -
isocitrate hydro-lyase (cis-aconitate-forming) | H2O + cis-aconitate(3-) ⇌ isocitrate(3-) | intracellular | 4.2.1.3 | Weevi_0380 or Weevi_1255 | -
Isocitrate:NADP+ oxidoreductase (decarboxylating) | CO(2) + 2-oxoglutarate + NADPH ⇌ NADP(+) + isocitrate(3-) | intracellular | 1.1.1.42 | Weevi_1186 | -
5,10-methylenetetrahydrofolate:NADP+ oxidoreductase | (6R)-5,10-methylenetetrahydrofolate + NADP(+) ⇌ (6R)-5,10-methenyltetrahydrofolate + NADPH | intracellular | 1.5.1.5 | Weevi_1060 or MetaCyc_GHXX_1097_MONOMER | -
5,10-Methenyltetrahydrofolate 5-hydrolase (decyclizing) | H2O + (6R)-5,10-methenyltetrahydrofolate ⇌ H(+) + 10-formyltetrahydrofolate(2-) | intracellular | 3.5.4.9, 6.3.4.3 | Weevi_1060 or MetaCyc_GHXX_1097_MONOMER | -
Formate:tetrahydrofolate ligase (ADP-forming) | ATP + formate + (6S)-5,6,7,8-tetrahydrofolate ⇌ 10-formyltetrahydrofolate(2-) + ADP + phosphate | intracellular | 3.5.4.9, 6.3.4.3 | Weevi_1534 or Weevi_1535 or MetaCyc_GHXX_1097_MONOMER | -
citrate hydro-lyase (cis-aconitate-forming) | H2O + cis-aconitate(3-) ⇌ citrate | intracellular | 4.2.1.3, 4.2.1.4 | Weevi_0380 or Weevi_1255 or MetaCyc_GHXX_385_MONOMER or MetaCyc_GHXX_1297_MONOMER | -
acetyl-CoA:oxaloacetate C-acetyltransferase [(pro-S)-carboxymethyl-forming, ADP-phosphorylating] | CoA + citrate + ATP ⇌ acetyl-CoA(4-) + oxaloacetate + ADP + phosphate | intracellular | 2.3.3.8, 4.1.3.6 | Weevi_1514 | -
Acetate:CoA ligase (AMP-forming) | diphosphate(3-) + AMP + acetyl-CoA(4-) ⇌ CoA + acetate + ATP | intracellular | 6.2.1.1 | Weevi_1470 or MetaCyc_GHXX_1524_MONOMER | -
Acetyl-CoA:acetyl-CoA C-acetyltransferase | CoA + acetoacetyl-CoA(4-) ⇌ 2 acetyl-CoA(4-) | intracellular | 2.3.1.16, 2.3.1.9 | Weevi_1938 | -
Acetyl-CoA:carbon-dioxide ligase (ADP-forming) | H(+) + malonyl-CoA(5-) + ADP + phosphate ⇌ acetyl-CoA(4-) + ATP + bicarbonate | intracellular | 6.4.1.2 | Weevi_0669 or Weevi_1451 or Weevi_1452 or Weevi_1939 | -
pyruvate:ferredoxin 2-oxidoreductase (CoA-acetylating) | H(+) + CO(2) + reduced ferredoxin + acetyl-CoA(4-) ⇌ CoA + oxidized ferredoxin + pyruvate | intracellular | 1.2.7.-, 1.2.7.1 | Weevi_0968 or Weevi_1492 or Weevi_1493 or Weevi_1637 or Weevi_1659 | -
2-oxoglutarate:ferredoxin oxidoreductase (decarboxylating) | 2 H(+) + CO(2) + 2 reduced ferredoxin + succinyl-CoA(5-) ⇌ CoA + 2 oxidized ferredoxin + 2-oxoglutarate | intracellular | 1.2.7.3 | Weevi_0480 or Weevi_0481 or Weevi_0717 or Weevi_1637 or Weevi_1659 | -
ATP:pyruvate,water phosphotransferase | H2O + pyruvate + ATP ⇌ 2 H(+) + AMP + phosphoenolpyruvate + phosphate | intracellular | 2.7.9.2 | Weevi_1068 | -
phosphate:oxaloacetate carboxy-lyase (adding phosphate;phosphoenolpyruvate-forming) | H(+) + oxaloacetate + phosphate ⇌ CO(2) + H2O + phosphoenolpyruvate | intracellular | 4.1.1.31 | Weevi_1073 | -
(R)-Methylmalonyl-CoA CoA-carbonylmutase | succinyl-CoA(5-) ⇌ (R)-methylmalonyl-CoA(5-) | intracellular | 5.4.99.2 | Weevi_1269 or Weevi_1811 or Weevi_2029 | -
Methylmalonyl-CoA epimerase | (R)-methylmalonyl-CoA(5-) ⇌ (S)-methylmalonyl-CoA(5-) | intracellular | 5.1.99.1 | Weevi_0037 | -

Subsystem: Carbon fixation pathways in prokaryotes